blankName (saracardoso/Metabolic_Models): Pentose phosphate pathway
Organism: Homo sapiens
29 reactions and 29 genes.

- ribose-5-phosphate <=> ribulose-5-phosphate in the endoplasmic reticulum. MAR04351 (EC 5.3.1.6), encoded by RPIA. PMID 14690456, 14988808, 15234337, 2843500.
- ribose-1-phosphate <=> ribose-5-phosphate in the cytosol. MAR04354 (EC 5.4.2.2, 5.4.2.7), encoded by PGM1 or PGM2. PMID 14953458, 3023765, 5769188, 8050998.
- ATP + ribose-5-phosphate => AMP + H+ + PRPP in the cytosol. MAR04052 (EC 2.7.6.1), encoded by PRPS2 or PRPS1 or PRPS1L1. PMID 11101685, 7572345. Closed in the default model.
- ADP + H+ + ribose-5-phosphate <=> ATP + ribose in the cytosol. MAR04350 (EC 2.7.1.15), encoded by BABAM2 or RBKS. PMID 13295274, 17618002.
- H+ + NADH + ribose <=> NAD+ + ribitol in the cytosol. MAR04841 (EC 1.2.1.5), encoded by ALDH3B1 or ALDH3A1 or ALDH3B2 or ALDH1A3. PMID 15234337.
- ribose-5-phosphate <=> ribulose-5-phosphate in the cytosol. MAR04352 (EC 5.3.1.6), encoded by RPIA. PMID 14690456, 14988808, 15234337, 2843500.
- 2 ribulose-5-phosphate <=> 2 D-xylulose-5-phosphate in the cytosol. Ribulose 5-Phosphate 3-Epimerase (EC 5.1.3.1), encoded by RPE. PMID 4382012, 13575411.
- D-xylulose-5-phosphate + erythrose-4-phosphate => fructose-6-phosphate + GAP in the cytosol. MAR04404 (EC 2.2.1.1), encoded by TKTL1 or TKTL2 or TKT. PMID 234468, 2495942, 2843500, 3089282, 5141430, 7115375, 7154948, 9924800. Closed in the default model.
- GAP + sedoheptulose-7-phosphate <=> erythrose-4-phosphate + fructose-6-phosphate in the cytosol. MAR04565 (EC 2.2.1.2), encoded by TALDO1. PMID 8549825.
- 2-deoxy-D-ribose-5-phosphate <=> acetaldehyde + GAP in the cytosol. MAR04398 (EC 4.1.2.4), encoded by DERA. PMID 4989681, 9226884.
- D-xylulose-5-phosphate => ribulose-5-phosphate in the cytosol. MAR04477 (EC 5.1.3.1), encoded by RPE or RPEL1. PMID 15234337, 234468, 2843500. Closed in the default model.
- D-xylulose-5-phosphate + ribose-5-phosphate => GAP + sedoheptulose-7-phosphate in the cytosol. MAR04501 (EC 2.2.1.1), encoded by TKTL1 or TKTL2 or TKT. PMID 13385248, 2495942. Closed in the default model.
- H+ + sedoheptulose-1,7-bisphosphate + UDP <=> sedoheptulose-7-phosphate + UTP in the cytosol. MAR04568 (EC 2.7.1.11), encoded by PFKP or PFKL or PFKM. PMID 11945275.
- ADP + H+ + sedoheptulose-1,7-bisphosphate => ATP + sedoheptulose-7-phosphate in the cytosol. MAR04567 (EC 2.7.1.11), encoded by PFKP or PFKL or PFKM. PMID 4084320, 4272358. Closed in the default model.
- 2-deoxy-D-ribose-1-phosphate => 2-deoxy-D-ribose-5-phosphate in the cytosol. MAR04710 (EC 5.4.2.7), encoded by PGM2 or ST20. PMID 3023765. Closed in the default model.
- ATP + deoxyribose => 2-deoxy-D-ribose-5-phosphate + ADP + H+ in the cytosol. MAR08074 (EC 2.7.1.15), encoded by BABAM2 or RBKS.
- NAD+ + D-Arabitol <=> H+ + L-xylulose + NADH in the cytosol. L-Arabinitol 4-Dehydrogenase (EC 3.1.1.4), no gene assigned. PMID 16435225.
- H2O + Glycyl-Phenylalanine => glycine + phenylalanine in the cytosol. Hydrolysis of Glycylphenylalanine, no gene assigned. Closed in the default model.
- glucose-6-phosphate + NADP+ => glucono-1,5-lactone-6-phosphate + H+ + NADPH in the endoplasmic reticulum. MAR04304 (EC 1.1.1.49), encoded by G6PD. PMID 15774558, 16756494, 2753047, 4169027.
- glucono-1,5-lactone-6-phosphate + H2O => 6-phospho-D-gluconate + H+ in the endoplasmic reticulum. MAR04623 (EC 3.1.1.31), encoded by H6PD or PGLS. PMID 3858849, 3932573, 6852020, 971315.
- 6-phospho-D-gluconate + NADP+ => CO2 + NADPH + ribulose-5-phosphate in the endoplasmic reticulum. MAR04473 (EC 1.1.1.44), encoded by PGD. PMID 12398160, 1504088, 15558954, 16756494, 2753047, 3943305, 6212636, 7194116, 7225115, 7623792.
- glucono-1,5-lactone-6-phosphate + H+ + NADH => glucose-6-phosphate + NAD+ in the endoplasmic reticulum. MAR08653 (EC 3.1.1.31), encoded by H6PD or PGLS. Closed in the default model.
- glucono-1,5-lactone-6-phosphate + H+ + NADPH => glucose-6-phosphate + NADP+ in the cytosol. MAR04306 (EC 1.1.1.49), encoded by G6PD. PMID 15774558, 16756494, 2753047, 4169027. Closed in the default model.
- 3 glucose-6-phosphate + 3 NADP+ => 3 glucono-1,5-lactone-6-phosphate + 3 H+ + 3 NADPH in the cytosol. Glucose 6-Phosphate Dehydrogenase, encoded by G6PD. PMID 4382012, 13575411.
- glucono-1,5-lactone-6-phosphate + H2O => 6-phospho-D-gluconate + H+ in the cytosol. MAR04625 (EC 3.1.1.31), encoded by H6PD or PGLS. PMID 3858849, 3932573, 6852020, 971315. Closed in the default model.
- 6-phospho-D-gluconate + NADP+ => CO2 + NADPH + ribulose-5-phosphate in the cytosol. MAR04474 (EC 1.1.1.44), encoded by PGD. PMID 12398160, 1504088, 15558954, 16756494, 2753047, 3943305, 6212636, 7194116, 7225115, 7623792.
- 6-phospho-D-gluconate + ADP + H+ <=> ATP + D-gluconic acid in the cytosol. MAR04476 (EC 2.3.1.57), encoded by SAT1 or SAT2. PMID 10978316.
- 3 6-phospho-D-gluconate + 3 NADP+ => 3 CO2 + 3 NADPH + 3 ribulose-5-phosphate in the cytosol. Phosphogluconate Dehydrogenase (EC 1.1.1.44), encoded by PGD. PMID 4382012, 13575411.
- 3 glucono-1,5-lactone-6-phosphate + 3 H2O => 3 6-phospho-D-gluconate + 3 H+ in the cytosol. 6-Phosphogluconolactonase (EC 3.1.1.31), encoded by PGLS. PMID 4382012, 13575411.

Genes: PRPS2, PRPS1, PRPS1L1, G6PD, BABAM2, RBKS, RPIA, PGM1, PGM2, DERA, TKTL1, TKTL2, TKT, PGD, SAT1, SAT2, RPE, RPEL1, TALDO1, PFKP, PFKL, PFKM, H6PD, PGLS, ST20, ALDH3B1, ALDH3A1, ALDH3B2, ALDH1A3